model_r8 (LabFisUFV/lista-GEM): Oxidative phosphorylation
Organism: an organism or community that the file does not name
9 reactions and 15 genes.
The model file names no subsystems; reactions are grouped by the subsystem or pathway that their identifiers have in BiGG, VMH, KEGG or MetaCyc, so a group may be only a fragment of its pathway.

reaction | equation | compartment | EC | gene rule | PMID
r_0227: ATPase, cytosolic | ATP [cytoplasm] + H2O [cytoplasm] → ADP [cytoplasm] + H+ [extracellular] + phosphate [cytoplasm] | several | 3.6.1.5, 3.6.3.6 | ODQ71294.1 | -
r_0531: Heme O synthase | farnesyl diphosphate + ferroheme b + H2O → diphosphate + heme o | mitochondrion | 2.5.1.- | ODQ72219.1 | -
r_0568: inorganic diphosphatase | diphosphate + H2O → H+ + 2 phosphate | cytoplasm | 3.6.1.1 | ODQ71884.1 | -
r_0569: inorganic diphosphatase | diphosphate + H2O → H+ + 2 phosphate | mitochondrion | 3.6.1.1 | ODQ71884.1 | -
r_0226: ATP synthase | ADP [mitochondrion] + 3 H+ [cytoplasm] + phosphate [mitochondrion] → ATP [mitochondrion] + 2 H+ [mitochondrion] + H2O [mitochondrion] | several | 3.6.3.14 | - | -
r_1085: V-ATPase, Golgi | ATP [cytoplasm] + H+ [cytoplasm] + H2O [cytoplasm] → ADP [cytoplasm] + 2 H+ [Golgi] + phosphate [cytoplasm] | several | 3.1.-.-, 3.6.3.14 | - | -
r_1086: V-ATPase, vacuole | ATP [cytoplasm] + H+ [cytoplasm] + H2O [cytoplasm] → ADP [cytoplasm] + 2 H+ [vacuole] + phosphate [cytoplasm] | several | 3.1.-.-, 3.6.3.14 | - | -
r_0439: ubiquinol:ferricytochrome c reductase | 1.266 H+ [mitochondrion] + ubiquinol-6 [mitochondrion] + 2 ferricytochrome c [mitochondrion] → 2.532 H+ [cytoplasm] + ubiquinone-6 [mitochondrion] + 2 ferrocytochrome c [mitochondrion] | several | 1.10.2.2 | - | -
r_0438: ferrocytochrome-c:oxygen oxidoreductase | 1.266 H+ [mitochondrion] + 0.25 oxygen [mitochondrion] + ferrocytochrome c [mitochondrion] → 0.633 H+ [cytoplasm] + 0.5 H2O [mitochondrion] + ferricytochrome c [mitochondrion] | several | 1.9.3.1 | COX1 and COX2 and COX3 and ODQ74759.1 and ODQ70822.1 and ODQ70686.1 and ODQ76524.1 and ODQ72066.1 and ODQ72502.1 and ODQ72181.1 and ODQ75139.1 and ODQ72116.1 | -

Genes: ODQ71294.1, ODQ72219.1, ODQ71884.1, COX1, COX2, COX3, ODQ74759.1, ODQ70822.1, ODQ70686.1, ODQ76524.1, ODQ72066.1, ODQ72502.1, ODQ72181.1, ODQ75139.1, ODQ72116.1